iEcolC_1368 (pascalaldo/bigg_models_data): Methionine Metabolism
Organism: an organism or community that the file does not name
14 reactions and 14 genes.

1. S-adenosylhomocysteine nucleosidase (AHCYSNS), EC 3.2.2.9
   S-Adenosyl-L-homocysteine + H2O -> S-Ribosyl-L-homocysteine + Adenine  (cytosol)
   Genes: EcolC_3500

2. S-ribosylhomocysteine cleavage enzyme (RHCCE), EC 4.4.1.21
   S-Ribosyl-L-homocysteine -> L-Homocysteine + 4,5-dihydroxy-2,3-pentanedione  (cytosol)
   Genes: EcolC_1020

3. 4,5-dihydroxy-2,3-pentanedione cyclization (spontaneous) (DHPTDCs2)
   4,5-dihydroxy-2,3-pentanedione -> (2R,4S)-2-methyl-2,4-dihydroxydihydrofuran-3-one  (cytosol)
   Genes: none (spontaneous)

4. (2R,4S)-2-methyl-2,3,3,4-tetrahydroxytetrahydrofuran synthesis (spontaneous) (MTHTHFSs)
   (2R,4S)-2-methyl-2,4-dihydroxydihydrofuran-3-one + H2O -> (2R,4S)-2-methyl-2,3,3,4-tetrahydroxytetrahydrofuran  (cytosol)
   Genes: none (spontaneous)

5. 4 5 dihydroxy 2 3 pentanedione cyclization spontaneous (DHPTDCs)
   4,5-dihydroxy-2,3-pentanedione -> 4-hydroxy-5-methyl-3-2H-furanone + H2O  (cytosol)
   Genes: none (spontaneous)

6. methionine synthase (METS), EC 2.1.1.13
   L-Homocysteine + 5-Methyltetrahydrofolate -> L-Methionine + H+ + 5,6,7,8-Tetrahydrofolate  (cytosol)
   Genes: EcolC_4011 or EcolC_4179

7. methionine adenosyltransferase (METAT), EC 2.5.1.6
   ATP + H2O + L-Methionine -> Phosphate + Diphosphate + S-Adenosyl-L-methionine  (cytosol)
   Genes: EcolC_0772

8. methionine oxidation (spontaneous) (METOX1s)
   Hydrogen peroxide + L-Methionine -> H2O + L-Methionine Sulfoxide  (cytosol)
   Genes: none (spontaneous)

9. L-methionine-S-oxide reductase (METSOXR1), EC 1.8.4.13, 1.8.4.14
   L-Methionine Sulfoxide + Reduced thioredoxin -> Oxidized thioredoxin + H2O + L-Methionine  (cytosol)
   Genes: (EcolC_3788 and EcolC_1095) or (EcolC_3788 and EcolC_4222) or (EcolC_0165 and EcolC_1095) or (EcolC_0165 and EcolC_4222)

10. methionine oxidation 2 (spontaneous) (METOX2s)
   Hydrogen peroxide + L-Methionine -> L-methionine-R-sulfoxide + H2O  (cytosol)
   Genes: none (spontaneous)

11. L-methionine-R-sulfoxide reductase (METSOXR2), EC 1.8.4.14
   L-methionine-R-sulfoxide + Reduced thioredoxin -> Oxidized thioredoxin + H2O + L-Methionine  (cytosol)
   Genes: (EcolC_1854 and EcolC_1095) or (EcolC_1854 and EcolC_4222)

12. homoserine O-succinyltransferase (HSST), EC 2.3.1.46
   L-Homoserine + Succinyl-CoA -> Coenzyme A + O-Succinyl-L-homoserine  (cytosol)
   Genes: EcolC_4017

13. O-succinylhomoserine lyase (L-cysteine) (SHSL1), EC 2.5.1.48
   O-Succinyl-L-homoserine + L-Cysteine -> Succinate + H+ + L-Cystathionine  (cytosol)
   Genes: EcolC_4076

14. cystathionine b-lyase (CYSTL), EC 4.4.1.8
   H2O + L-Cystathionine -> L-Homocysteine + Pyruvate + Ammonium  (cytosol)
   Genes: EcolC_2008 or EcolC_0688

Genes: EcolC_3500, EcolC_2008, EcolC_0688, EcolC_4017, EcolC_0772, EcolC_4011, EcolC_4179, EcolC_3788, EcolC_1095, EcolC_4222, EcolC_0165, EcolC_1854, EcolC_1020, EcolC_4076